One subsystem of SRR9220722.asm1 (Gibbons-Lab/2021_microbiome_course_data), a genome-scale metabolic model of an organism or community that the file does not name: 17 reactions and 13 genes.
The model file names no subsystems; reactions are grouped by the subsystem or pathway that their identifiers have in BiGG, VMH, KEGG or MetaCyc, so a group may be only a fragment of its pathway.

1. Aldehyde dehydrogenase  propanal  NAD
   H2O + Nicotinamide adenine dinucleotide + Propanal -> 2 H+ + Nicotinamide adenine dinucleotide - reduced + Propionate (n-C3:0)  (cytosol)
   Genes: k141_105_177

2. Aldehyde dehydrogenase  aminoacetaldehyde  NAD
   Aminoacetaldehyde C2H5NO + H2O + Nicotinamide adenine dinucleotide -> Glycine + 2 H+ + Nicotinamide adenine dinucleotide - reduced  (cytosol)
   Genes: k141_105_177

3. Aldehyde dehydrogenase  pentanal  NAD, EC 1.2.1.19, 1.2.1.24, 1.2.1.3
   H2O + Nicotinamide adenine dinucleotide + Pentanal -> 2 H+ + Nicotinamide adenine dinucleotide - reduced + Pentanoate  (cytosol)
   Genes: k141_105_177

4. Aldehyde dehydrogenase  hexanal  NAD, EC 1.2.1.3, 1.2.1.36, 1.2.1.48, 1.2.1.5
   H2O + Hexanal + Nicotinamide adenine dinucleotide -> 2 H+ + Hexanoate (n-C6:0) + Nicotinamide adenine dinucleotide - reduced  (cytosol)
   Genes: k141_105_177

5. Beta glucosidase  cellobiose, EC 3.2.1.21, 3.2.1.74
   Cellobiose + H2O -> 2 D-Glucose  (extracellular space)
   Genes: k141_96_284 or k141_96_84

6. Beta glucosidase  methyl alpha D glucoside, EC 3.2.1.21
   H2O + Alpha Methyl D glucoside -> D-Glucose + Methanol  (extracellular space)
   Genes: k141_96_284

7. Beta glucosidase, EC 3.2.1.21
   H2O + Beta Methylglucoside -> D-Glucose + Methanol  (extracellular space)
   Genes: k141_96_284

8. Galactarate dehydratase, EC 4.2.1.42
   D Galactarate -> 5 Dehydro 4 deoxy D glucarate + H2O  (cytosol)
   Genes: k141_128_113

9. 5 dehydro 4 deoxyglucarate aldolase, EC 4.1.2.20
   5 Dehydro 4 deoxy D glucarate -> 2 Hydroxy 3 oxopropanoate + Pyruvate  (cytosol)

10. 2 hydroxy 3 oxopropionate reductase  NAD, EC 1.1.1.60
   (R)-Glycerate + Nicotinamide adenine dinucleotide <-> 2 Hydroxy 3 oxopropanoate + H+ + Nicotinamide adenine dinucleotide - reduced  (cytosol)
   Genes: k141_128_110

11. Glucarate dehydratase, EC 4.2.1.40
   D-Glucarate -> 5 Dehydro 4 deoxy D glucarate + H2O  (cytosol)
   Genes: k141_96_211

12. Glyoxalate carboligase, EC 4.1.1.47
   2 Glyoxylate + H+ -> 2 Hydroxy 3 oxopropanoate + CO2  (cytosol)
   Genes: k141_229_76

13. Inositol catabolic reactions  lumped
   2-Inosose + ATP -> ADP + Dihydroxyacetone phosphate + 2 H+ + Malonate semialdehyde  (cytosol)
   Genes: k141_128_124 and k141_159_116

14. Methyl cis aconitase
   2-Methylcitrate <-> Methylisocitrate  (cytosol)
   Genes: k141_105_153

15. B phosphoglucomutase, EC 5.4.2.6
   Beta D glucose 6 phosphate <-> Beta D Glucose 1 phosphate  (cytosol)
   Genes: k141_59_172

16. Salicin 6 phosphate glucohydrolase, EC 3.2.1.86
   H2O + Salicin 6-phosphate -> 2 Hydroxymethyl phenol + D-Glucose 6-phosphate  (cytosol)
   Genes: k141_166_123 or k141_96_84 or (k141_166_123 and k141_96_84)

17. Tartrate decarboxylase, EC 4.1.1.73
   H+ + L-tartrate -> CO2 + (R)-Glycerate  (cytosol)
   Genes: k141_166_187

Subsystem: Carbohydrates and related molecules